One subsystem of Diaphorobacter-nitroreducens (paromita98/RECONSTRUCTION-OF-GENOME-SCALE-METABOLIC-MODEL), a genome-scale metabolic model of Diaphorobacter nitroreducens: 5 reactions and 2 genes.

1. 3-cis-Dodecenoyl-CoA delta3-cis-delta2-trans-isomerase, EC 5.3.3.8
   (3Z)-Dodecenoyl-CoA <-> H+ + (2E)-Dodecenoyl-CoA  (cytosol)
   Genes: NZ_CP016278_1_3775399_3777378 or NZ_CP016278_1_683529_685577

2. cis,cis-3,6-Dodecadienoyl-CoA delta3-cis-delta2-trans-isomerase, EC 5.3.3.8
   cis,cis-3,6-Dodecadienoyl-CoA <-> trans,cis-Lauro-2,6-dienoyl-CoA  (cytosol)
   Genes: NZ_CP016278_1_3775399_3777378 or NZ_CP016278_1_683529_685577

3. hexadecenoyl-coa cis-trans isomerization, EC 5.3.3.8
   Hexadecenoyl-CoA -> H+ + (2E)-Hexadecenoyl-CoA  (cytosol)
   Genes: NZ_CP016278_1_3775399_3777378 or NZ_CP016278_1_683529_685577

4. Octadecenoyl-coa cis-trans isomerization, EC 5.3.3.8
   Octadecenoyl-CoA -> (2E)-Octadecenoyl-CoA  (cytosol)
   Genes: NZ_CP016278_1_3775399_3777378 or NZ_CP016278_1_683529_685577

5. tetradecenoyl-coa cis-trans isomerization, EC 5.3.3.8
   Tetradecenoyl-CoA -> H+ + (2E)-Tetradecenoyl-CoA  (cytosol)
   Genes: NZ_CP016278_1_3775399_3777378 or NZ_CP016278_1_683529_685577

Subsystem: oleate beta-oxidation (thioesterase-dependent, yeast)